L-isoleucine biosynthesis I (from threonine) in an organism or community that the file does not name
Subsystem of filtered-Reactions.tbl (DriesClose/Validation-PaRMMoSaHN), a genome-scale metabolic model of an organism or community that the file does not name. It holds 23 reactions and 12 genes.

1. L-serine ammonia-lyase, EC 4.3.1.17, 4.2.1.13
   L-Serine => Pyruvate + NH3  (cytosol)
   Genes: EGBHEG_08835 and EGBHEG_08840
   KEGG R00220, R00223; MetaNetX MNXR104339

2. pyruvate:pyruvate acetaldehydetransferase (decarboxylating), EC 2.2.1.6, 4.1.3.18
   H+ + 2 Pyruvate => CO2 + ALCTT  (cytosol)
   Genes: EGBHEG_04425 or EGBHEG_05630 or EGBHEG_09930 or EGBHEG_23935
   KEGG R00006; MetaNetX MNXR106335

3. 2-Acetolactate pyruvate-lyase (carboxylating), EC 2.2.1.6, 4.1.3.18
   ALCTT + TPP <=> Pyruvate + 2-Hydroxyethyl-ThPP  (cytosol)
   Genes: EGBHEG_04425 or EGBHEG_05630 or EGBHEG_09930 or EGBHEG_23935
   KEGG R03050; MetaNetX MNXR107912

4. pyruvate:thiamin diphosphate acetaldehydetransferase (decarboxylating), EC 2.2.1.6, 4.1.3.18
   H+ + Pyruvate + TPP => CO2 + 2-Hydroxyethyl-ThPP  (cytosol)
   Genes: EGBHEG_04425 or EGBHEG_05630 or EGBHEG_09930 or EGBHEG_23935
   KEGG R00014; MetaNetX MNXR102428

5. (S)-2-Aceto-2-hydroxybutanoate pyruvate-lyase (carboxylating), EC 2.2.1.6, 4.1.3.18
   2-Hydroxyethyl-ThPP + 2-Oxobutyrate <=> TPP + 2-Aceto-2-hydroxybutanoate  (cytosol)
   Genes: EGBHEG_04425 or EGBHEG_05630 or EGBHEG_09930 or EGBHEG_23935

6. (S)-2-Acetolactate pyruvate-lyase (carboxylating), EC 2.2.1.6, 4.1.3.18
   TPP + (2S)-2-hydroxy-2-methyl-3-oxobutanoate <=> Pyruvate + 2-Hydroxyethyl-ThPP  (cytosol)
   Genes: EGBHEG_04425 or EGBHEG_05630 or EGBHEG_09930 or EGBHEG_23935

7. pyruvate:2-oxobutanoate acetaldehydetransferase (decarboxylating), EC 2.2.1.6, 4.1.3.18
   H+ + Pyruvate + 2-Oxobutyrate => CO2 + 2-Aceto-2-hydroxybutanoate  (cytosol)
   Genes: EGBHEG_04425 or EGBHEG_05630 or EGBHEG_09930 or EGBHEG_23935

8. (S)-2-Aceto-2-hydroxybutanoate:NADP+ oxidoreductase (isomerizing), EC 1.1.1.86, 1.1.1.89
   2-Aceto-2-hydroxybutanoate <=> (R)-3-Hydroxy-3-methyl-2-oxopentanoate  (cytosol)
   Genes: EGBHEG_23930

9. (R)-2,3-Dihydroxy-3-methylpentanoate:NADP+ oxidoreductase (isomerizing), EC 1.1.1.86, 1.1.1.89
   NADP + 2,3-Dihydroxy-3-methylvalerate <=> H+ + NADPH + (R)-3-Hydroxy-3-methyl-2-oxopentanoate  (cytosol)
   Genes: EGBHEG_23930

10. ketol-acid reductoisomerase (2-Acetolactate), EC 1.1.1.86, 1.1.1.89
   H+ + NADPH + 2-Aceto-2-hydroxybutanoate <=> NADP + 2,3-Dihydroxy-3-methylvalerate  (cytosol)
   Genes: EGBHEG_23930

11. (R)-2,3-Dihydroxy-3-methylpentanoate hydro-lyase, EC 4.2.1.9
   2,3-Dihydroxy-3-methylvalerate => H2O + 3MOP  (cytosol)
   Genes: EGBHEG_10775 or EGBHEG_10935 or EGBHEG_21435

12. L-Isoleucine:2-oxoglutarate aminotransferase, EC 2.6.1.42
   2-Oxoglutarate + L-Isoleucine <=> L-Glutamate + 3MOP  (cytosol)
   Genes: EGBHEG_18735
   KEGG R02199; MetaNetX MNXR96228

13. L-Leucine:2-oxoglutarate aminotransferase, EC 2.6.1.42
   2-Oxoglutarate + L-Leucine <=> L-Glutamate + 4MOP  (cytosol)
   Genes: EGBHEG_18735
   KEGG R01090; MetaNetX MNXR96229

14. L-Valine:2-oxoglutarate aminotransferase, EC 2.6.1.42
   2-Oxoglutarate + L-Valine <=> L-Glutamate + 3-Methyl-2-oxobutanoate  (cytosol)
   Genes: EGBHEG_18735
   KEGG R01214; MetaNetX MNXR96230

15. dihydroxy-acid dehydratase (2,3-dihydroxy-3-methylpentanoate), EC 4.2.1.9
   2,3-Dihydroxy-3-methylvalerate => H2O + (R)-2-Oxo-3-methylpentanoate  (cytosol)
   Genes: EGBHEG_10775 or EGBHEG_10935 or EGBHEG_21435

16. pyruvate:pyruvate acetaldehydetransferase (decarboxylating), EC 2.2.1.6, 4.1.3.18
   H+ + 2 Pyruvate => CO2 + (2S)-2-hydroxy-2-methyl-3-oxobutanoate  (cytosol)
   Genes: EGBHEG_04425 or EGBHEG_05630 or EGBHEG_09930 or EGBHEG_23935

17. (R)-2,3-Dihydroxy-3-methylbutanoate:NADP+ oxidoreductase (isomerizing), EC 1.1.1.86, 1.1.1.89
   NADP + (2R)-2,3-dihydroxy-3-methylbutanoate <=> H+ + NADPH + (2S)-2-hydroxy-2-methyl-3-oxobutanoate  (cytosol)
   Genes: EGBHEG_23930

18. (S)-2-Acetolactate methylmutase, EC 1.1.1.86, 1.1.1.89
   (2S)-2-hydroxy-2-methyl-3-oxobutanoate <=> 2-Oxo-3-hydroxyisovalerate  (cytosol)
   Genes: EGBHEG_23930

19. (R)-2,3-Dihydroxy-3-methylbutanoate:NADP+ oxidoreductase (isomerizing), EC 1.1.1.86, 1.1.1.89
   NADP + 2,3-Dihydroxy-isovalerate <=> H+ + NADPH + 2-Oxo-3-hydroxyisovalerate  (cytosol)
   Genes: EGBHEG_23930

20. 2,3-Dihydroxy-3-methylbutanoate:NADP+ oxidoreductase (isomerizing), EC 1.1.1.86, 1.1.1.89
   H+ + ALCTT + NADPH => NADP + 2,3-Dihydroxy-isovalerate  (cytosol)
   Genes: EGBHEG_23930
   KEGG R03051; MetaNetX MNXR107913

21. 2,3-Dihydroxy-3-methylbutanoate hydro-lyase, EC 4.2.1.9
   2,3-Dihydroxy-isovalerate => H2O + 3-Methyl-2-oxobutanoate  (cytosol)
   Genes: EGBHEG_10775 or EGBHEG_10935 or EGBHEG_21435
   KEGG R01209; MetaNetX MNXR106867

22. L-threonine ammonia-lyase (2-oxobutanoate-forming), EC 4.3.1.19, 4.2.1.16
   L-Threonine => NH3 + 2-Oxobutyrate  (cytosol)
   Genes: EGBHEG_21715
   KEGG R00996; MetaNetX MNXR104714

23. (R)-2,3-Dihydroxy-3-methylbutanoate hydro-lyase, EC 4.2.1.9
   (2R)-2,3-dihydroxy-3-methylbutanoate => H2O + 3-Methyl-2-oxobutanoate  (cytosol)
   Genes: EGBHEG_10775 or EGBHEG_10935 or EGBHEG_21435